Transport, ER membrane to Golgi membrane in Yarrowia lipolytica
Subsystem of Genome-scale model of Yarrowia lipolytica W29 (yhong075-sketch/iyali26_gem), a genome-scale metabolic model of Yarrowia lipolytica. It holds 5 reactions.

reaction | equation | compartment | EC | gene rule | PMID
diglyceride transport, ER membrane-Golgi membrane | diglyceride [endosomal membrane] → diglyceride [Golgi membrane] | several | - | - | - Closed in the default model.
phosphatidate transport, ER membrane-Golgi membrane | phosphatidate [endosomal membrane] ⇌ phosphatidate [Golgi membrane] | several | - | - | -
1-phosphatidyl-1D-myo-inositol transport, ER membrane-Golgi membrane | 1-phosphatidyl-1D-myo-inositol [endosomal membrane] ⇌ 1-phosphatidyl-1D-myo-inositol [Golgi membrane] | several | - | - | -
phosphatidyl-L-serine transport, ER membrane-Golgi membrane | phosphatidyl-L-serine [endosomal membrane] ⇌ phosphatidyl-L-serine [Golgi membrane] | several | - | - | -
phosphatidylethanolamine transport, Golgi membrane-ER membrane | phosphatidylethanolamine [Golgi membrane] ⇌ phosphatidylethanolamine [endosomal membrane] | several | - | - | -